Sulfur metabolism in an organism that the file does not name
Subsystem of Published model iYO844, a genome-scale metabolic model of an organism that the file does not name. It holds 2 reactions and 4 genes.
The model file names no subsystems; reactions are grouped by the subsystem or pathway that their identifiers have in BiGG, VMH, KEGG or MetaCyc, so a group may be only a fragment of its pathway.

- amacald + h2o + nad => gly + h + nadh in the cytoplasm. aldehyde dehydrogenase (aminoacetaldehyde, NAD), encoded by BG12582 or BG11903 or BG11355.
- fmnRD + o2 + sula => fmn + glx + h2o + h + so3 in the cytoplasm. FMN-dependent monooxygenase (sulfoacetate), encoded by BG10658.

Genes: BG12582, BG11903, BG11355, BG10658